SRR9220463.asm1 (Gibbons-Lab/2021_microbiome_course_data): Fatty Acid Degradation
Organism: an organism or community that the file does not name
7 reactions and 10 genes.
The model file names no subsystems; reactions are grouped by the subsystem or pathway that their identifiers have in BiGG, VMH, KEGG or MetaCyc, so a group may be only a fragment of its pathway.

- Crotonoyl-CoA + H+ + NADH → Butanoyl-CoA + NAD+ in the cytosol. Acyl-CoA dehydrogenase (butanoyl-CoA) (EC 1.3.1.44, 1.3.1.9, 1.3.99.2), encoded by k141_159_206. KEGG R01171; MetaNetX MNXR95305.
- H+ + Trans-Hex-2-enoyl-CoA + NADH ⇌ Hexanoyl-CoA (n-C6:0CoA) + NAD+ in the cytosol. Acyl-CoA dehydrogenase (hexanoyl-CoA) (EC 1.3.1.44), encoded by k141_116_131 or k141_159_206. MetaNetX MNXR95308.
- NAD+ + Octanoyl-CoA (n-C8:0CoA) ⇌ H+ + NADH + Trans-Oct-2-enoyl-CoA in the cytosol. Acyl-CoA dehydrogenase (octanoyl-CoA) (EC 1.3.99.3), encoded by k141_116_131 or k141_159_206. MetaNetX MNXR95310.
- ATP + CoA + Tetradecanoate (n-C14:0) → AMP + Diphosphate + Tetradecanoyl-CoA (n-C14:0CoA) in the cytosol. Fatty acid  CoA ligase  tetradecanoate, encoded by k141_186_116 or k141_211_127 or k141_258_193 or k141_258_367 or k141_258_91. MetaNetX MNXR99145.
- NAD+ + Tetradecanoyl-CoA (n-C14:0CoA) ⇌ H+ + NADH + Trans-Tetradec-2-enoyl-CoA in the cytosol. Acyl-CoA dehydrogenase (tetradecanoyl-CoA) (EC 1.3.99.3), encoded by k141_116_131 or k141_159_206. MetaNetX MNXR95315.
- (S)-3-Hydroxybutanoyl-CoA ⇌ (R)-3-Hydroxybutyryl-CoA in the cytosol. 3 hydroxyacyl CoA dehydratase  3 hydroxybutanoyl CoA, encoded by k141_186_135 or k141_94_5.
- (R)-3-Hydroxybutyryl-CoA + H2O → (R)-3-Hydroxybutanoate + CoA + H+ in the cytosol. R hydroxy acyl CoA thioesterase  C40, encoded by k141_32_60.

Genes: k141_159_206, k141_116_131, k141_186_116, k141_211_127, k141_258_193, k141_258_367, k141_258_91, k141_186_135, k141_94_5, k141_32_60